Steroid metabolism in Bacillus atrophaeus ATCC 49822 2
Subsystem of AGORA2 Bacillus atrophaeus ATCC 49822 2, a genome-scale metabolic model of Bacillus atrophaeus ATCC 49822 2, version 2.01. It holds 3 reactions and 4 genes.

1. Acetyl-CoA:cortisol O-acetyltransferase
   Acetyl-CoA + cortisol ⇌ CoA + Hydrocortisone acetate  (cytosol)
   Genes: WP_003328310.1

2. 3alpha,7alpha,24-trihydroxy-5beta-cholestanoyl-CoA oxidoreductase (NAD)
   25(S)-trihydroxycoprostanoyl-CoA + NAD+ ⇌ 3a,7a-Dihydroxy-5b-24-oxocholestanoyl-CoA + H+ + NADH  (cytosol)
   Genes: WP_003327006.1 or BATR8222_RS11525

3. cholesterol ester acylhydrolase
   H2O + cholesterol ester ⇌ R total 2 position + cholesterol + H+  (cytosol)
   Genes: BATR8222_RS11360